bsubtilis (hollowjellyfish0405/GEM-Analysis-gapseq-AlphaGEM-Zebrafish): thymine degradation
Organism: an organism or community that the file does not name
8 reactions and 2 genes.

1. N-Carbamoyl-beta-alanine amidohydrolase (rxn00654_c0), EC 3.5.1.6
   H2O + 2 H+ + 3-Ureidopropanoate -> CO2 + NH3 + beta-Alanine  (cytosol)
   Genes: sp_O32149_O32149

2. 5,6-Dihydrouracil:NADP+ oxidoreductase (rxn00720_c0), EC 1.3.1.2
   NADP + Hydrouracil <-> H+ + NADPH + Uracil  (cytosol)
   Genes: sp_P25996_P25996

3. 5,6-Dihydrothymine:NADP+ oxidoreductase (rxn01028_c0), EC 1.3.1.2
   NADP + Dihydrothymine <-> H+ + NADPH + Thymine  (cytosol)
   Genes: sp_P25996_P25996

4. 3-Ureidoisobutyrate amidohydrolase (rxn03188_c0), EC 3.5.1.6
   H2O + 2 H+ + 3-Ureidoisobutyrate -> CO2 + NH3 + 3-Aminoisobutanoate  (cytosol)
   Genes: sp_O32149_O32149

5. 5,6-dihydro-5-fluorouracil:NADP+ 5-oxidoreductase (rxn11754_c0), EC 1.3.1.2
   H+ + NADPH + 5-FU <-> NADP + 5-Fluorodihydrouracil  (cytosol)
   Genes: sp_P25996_P25996

6. alpha-fluoro-beta-ureidopropionic acid amidohydrolase (rxn11756_c0), EC 3.5.1.6
   H2O + 2 H+ + 2-Fluoro-3-ureidopropionic acid -> CO2 + NH3 + alpha-Fluoro-beta-alanine  (cytosol)
   Genes: sp_O32149_O32149

7. 3-Ureidoisobutyrate amidohydrolase (rxn15489_c0), EC 3.5.1.6
   H2O + 2 H+ + 3-Ureidoisobutyrate -> CO2 + NH3 + D-3-Amino-isobutanoate  (cytosol)
   Genes: sp_O32149_O32149

8. 3-Ureidoisobutyrate amidohydrolase (rxn15490_c0), EC 3.5.1.6
   H2O + 2 H+ + 3-Ureidoisobutyrate -> CO2 + NH3 + L-3-Amino-isobutyrate  (cytosol)
   Genes: sp_O32149_O32149